One subsystem of AGORA2 Salmonella enterica subsp enterica serovar Typhimurium str STm11, a genome-scale metabolic model of Salmonella enterica subsp enterica serovar Typhimurium str STm11, version 2.01: 131 reactions and 11 genes.

reaction | equation | compartment | EC | gene rule | PMID
2-methylpropionyl-ACPmalonyl-[acyl-carrier-protein] C-acyltransferase (decarboxylating) | 2-methylpropionyl-ACP,isobutyryl-ACP + proton + Malonyl-[acyl-carrier protein] => 4-methyl-3-oxo-pentanoyl-ACP + acyl carrier protein + Carbon dioxide | cytosol | 2.3.1.41 | B579_RS49325 and B579_RS49345 | -
4-methyl-3-oxo-pentanoyl-ACPNADP+ oxidoreductase | 4-methyl-3-oxo-pentanoyl-ACP + proton + Nicotinamide adenine dinucleotide phosphate - reduced <=> 4-methyl-3-hydroxy-pentanoyl-ACP + Nicotinamide adenine dinucleotide phosphate | cytosol | 1.1.1.100 | B579_RS49335 | -
3-methylbutanoyl-ACPmalonyl-[acyl-carrier-protein] C-acyltransferase (decarboxylating) | 3-methylbutanoyl-ACP,isovaleryl-ACP + proton + Malonyl-[acyl-carrier protein] => 5-methyl-3-oxo-hexanoyl-ACP + acyl carrier protein + Carbon dioxide | cytosol | 2.3.1.41 | B579_RS49325 and B579_RS49345 | -
5-methyl-3-oxo-hexanoyl-ACPNADP+ oxidoreductase | 5-methyl-3-oxo-hexanoyl-ACP + proton + Nicotinamide adenine dinucleotide phosphate - reduced <=> 5-methyl-3-hydroxy-hexanoyl-ACP + Nicotinamide adenine dinucleotide phosphate | cytosol | 1.1.1.100 | B579_RS49335 | -
5-methyl-3-hydroxy-hexanoyl-ACP hydro-lyase | 5-methyl-3-hydroxy-hexanoyl-ACP => 5-methyl-trans-hex-2-enoyl-ACP + Water | cytosol | 4.2.1.59 | - | -
5-methyl-trans-hex-2-enoyl-ACPNAD+ oxidoreductase (A-specific) | 5-methyl-trans-hex-2-enoyl-ACP + proton + Nicotinamide adenine dinucleotide - reduced => 5-methyl-hexanoyl-ACP + Nicotinamide adenine dinucleotide | cytosol | 1.3.1.9 | B579_RS41490 | -
5-methyl-hexanoyl-ACPmalonyl-[acyl-carrier-protein] C-acyltransferase (decarboxylating) | 5-methyl-hexanoyl-ACP + proton + Malonyl-[acyl-carrier protein] => 7-methyl-3-oxo-octanoyl-ACP + acyl carrier protein + Carbon dioxide | cytosol | 2.3.1.41 | B579_RS49345 and B579_RS49325 | -
7-methyl-3-oxo-octanoyl-ACPNADP+ oxidoreductase | 7-methyl-3-oxo-octanoyl-ACP + proton + Nicotinamide adenine dinucleotide phosphate - reduced <=> 7-methyl-3-hydroxy-octanoyl-ACP + Nicotinamide adenine dinucleotide phosphate | cytosol | 1.1.1.100 | B579_RS49335 | -
7-methyl-3-hydroxy-octanoyl-ACP hydro-lyase | 7-methyl-3-hydroxy-octanoyl-ACP => 7-methyl-trans-oct-2-enoyl-ACP + Water | cytosol | 4.2.1.59 | - | -
7-methyl-trans-oct-2-enoyl-ACPNAD+ oxidoreductase (A-specific) | 7-methyl-trans-oct-2-enoyl-ACP + proton + Nicotinamide adenine dinucleotide - reduced => 7-methyl-octanoyl-ACP + Nicotinamide adenine dinucleotide | cytosol | 1.3.1.9 | B579_RS41490 | -
7-methyl-octanoyl-ACPmalonyl-[acyl-carrier-protein] C-acyltransferase (decarboxylating) | 7-methyl-octanoyl-ACP + proton + Malonyl-[acyl-carrier protein] => 9-methyl-3-oxo-decanoyl-ACP + acyl carrier protein + Carbon dioxide | cytosol | 2.3.1.41 | B579_RS49325 and B579_RS49345 | -
9-methyl-3-oxo-decanoyl-ACPNADP+ oxidoreductase | 9-methyl-3-oxo-decanoyl-ACP + proton + Nicotinamide adenine dinucleotide phosphate - reduced <=> 9-methyl-3-hydroxy-decanoyl-ACP + Nicotinamide adenine dinucleotide phosphate | cytosol | 1.1.1.100 | B579_RS49335 | -
9-methyl-3-hydroxy-decanoyl-ACP hydro-lyase | 9-methyl-3-hydroxy-decanoyl-ACP => 9-methyl-trans-dec-2-enoyl-ACP + Water | cytosol | 4.2.1.59 | - | -
9-methyl-trans-dec-2-enoyl-ACPNAD+ oxidoreductase (A-specific) | 9-methyl-trans-dec-2-enoyl-ACP + proton + Nicotinamide adenine dinucleotide - reduced => 9-methyl-decanoyl-ACP + Nicotinamide adenine dinucleotide | cytosol | 1.3.1.9 | B579_RS41490 | -
9-methyl-decanoyl-ACPmalonyl-[acyl-carrier-protein] C-acyltransferase (decarboxylating) | 9-methyl-decanoyl-ACP + proton + Malonyl-[acyl-carrier protein] => 11-methyl-3-oxo-dodecanoyl-ACP + acyl carrier protein + Carbon dioxide | cytosol | 2.3.1.41 | B579_RS49325 and B579_RS49345 | -
11-methyl-3-oxo-dodecanoyl-ACPNADP+ oxidoreductase | 11-methyl-3-oxo-dodecanoyl-ACP + proton + Nicotinamide adenine dinucleotide phosphate - reduced <=> 11-methyl-3-hydroxy-dodecanoyl-ACP + Nicotinamide adenine dinucleotide phosphate | cytosol | 1.1.1.100 | B579_RS49335 | -
11-methyl-3-hydroxy-dodecanoyl-ACP hydro-lyase | 11-methyl-3-hydroxy-dodecanoyl-ACP => 11-methyl-trans-dodec-2-enoyl-ACP + Water | cytosol | 4.2.1.59 | - | -
11-methyl-trans-dodec-2-enoyl-ACPNAD+ oxidoreductase (A-specific) | 11-methyl-trans-dodec-2-enoyl-ACP + proton + Nicotinamide adenine dinucleotide - reduced => 11-methyl-dodecanoyl-ACP + Nicotinamide adenine dinucleotide | cytosol | 1.3.1.9 | B579_RS41490 | -
11-methyl-dodecanoyl-ACPmalonyl-[acyl-carrier-protein] C-acyltransferase (decarboxylating) | 11-methyl-dodecanoyl-ACP + proton + Malonyl-[acyl-carrier protein] => 13-methyl-3-oxo-tetra-decanoyl-ACP + acyl carrier protein + Carbon dioxide | cytosol | 2.3.1.41 | B579_RS49345 and B579_RS49325 | -
13-methyl-3-oxo-tetra-decanoyl-ACPNADP+ oxidoreductase | 13-methyl-3-oxo-tetra-decanoyl-ACP + proton + Nicotinamide adenine dinucleotide phosphate - reduced <=> 13-methyl-3-hydroxy-tetra-decanoyl-ACP + Nicotinamide adenine dinucleotide phosphate | cytosol | 1.1.1.100 | B579_RS49335 | -
13-methyl-3-hydroxy-tetra-decanoyl-ACP hydro-lyase | 13-methyl-3-hydroxy-tetra-decanoyl-ACP => 13-methyl-trans-tetra-dec-2-enoyl-ACP + Water | cytosol | 4.2.1.59 | - | -
13-methyl-trans-tetra-dec-2-enoyl-ACPNAD+ oxidoreductase (A-specific) | 13-methyl-trans-tetra-dec-2-enoyl-ACP + proton + Nicotinamide adenine dinucleotide - reduced => 13-methyl-tetra-decanoyl-ACP + Nicotinamide adenine dinucleotide | cytosol | 1.3.1.9 | B579_RS41490 | -
13-methyl-tetra-decanoyl-ACPmalonyl-[acyl-carrier-protein] C-acyltransferase (decarboxylating) | 13-methyl-tetra-decanoyl-ACP + proton + Malonyl-[acyl-carrier protein] => 15-methyl-3-oxo-hexa-decanoyl-ACP + acyl carrier protein + Carbon dioxide | cytosol | 2.3.1.41 | B579_RS49325 and B579_RS49345 | -
15-methyl-3-oxo-hexa-decanoyl-ACPNADP+ oxidoreductase | 15-methyl-3-oxo-hexa-decanoyl-ACP + proton + Nicotinamide adenine dinucleotide phosphate - reduced <=> 15-methyl-3-hydroxy-hexa-decanoyl-ACP + Nicotinamide adenine dinucleotide phosphate | cytosol | 1.1.1.100 | B579_RS49335 | -
15-methyl-3-hydroxy-hexa-decanoyl-ACP hydro-lyase | 15-methyl-3-hydroxy-hexa-decanoyl-ACP => 15-methyl-trans-hexa-dec-2-enoyl-ACP + Water | cytosol | 4.2.1.59 | - | -
15-methyl-trans-hexa-dec-2-enoyl-ACPNAD+ oxidoreductase (A-specific) | 15-methyl-trans-hexa-dec-2-enoyl-ACP + proton + Nicotinamide adenine dinucleotide - reduced => 15-methyl-hexa-decanoyl-ACP + Nicotinamide adenine dinucleotide | cytosol | 1.3.1.9 | B579_RS41490 | -
4-methyl-3-oxo-hexanoyl-ACPmalonyl-[acyl-carrier-protein] C-acyltransferase (decarboxylating) | 2-methylbutanoyl-ACP,2-methylbutyryl-ACP + proton + Malonyl-[acyl-carrier protein] => 4-methyl-3-oxo-hexanoyl-ACP + acyl carrier protein + Carbon dioxide | cytosol | 2.3.1.41 | B579_RS49325 and B579_RS49345 | -
4-methyl-3-oxo-hexanoyl-ACPNADP+ oxidoreductase | 4-methyl-3-oxo-hexanoyl-ACP + proton + Nicotinamide adenine dinucleotide phosphate - reduced <=> 4-methyl-3-hydroxy-hexanoyl-ACP + Nicotinamide adenine dinucleotide phosphate | cytosol | 1.1.1.100 | B579_RS49335 | -
4-methyl-3-hydroxy-hexanoyl-ACP hydro-lyase | 4-methyl-3-hydroxy-hexanoyl-ACP => 4-methyl-trans-hex-2-enoyl-ACP + Water | cytosol | 4.2.1.59 | - | -
4-methyl-trans-hex-2-enoyl-ACPNAD+ oxidoreductase (A-specific) | 4-methyl-trans-hex-2-enoyl-ACP + proton + Nicotinamide adenine dinucleotide - reduced => 4-methyl-hexanoyl-ACP + Nicotinamide adenine dinucleotide | cytosol | 1.3.1.9 | B579_RS41490 | -
4-methyl-hexanoyl-ACPmalonyl-[acyl-carrier-protein] C-acyltransferase (decarboxylating) | 4-methyl-hexanoyl-ACP + proton + Malonyl-[acyl-carrier protein] => 6-methyl-3-oxo-octanoyl-ACP + acyl carrier protein + Carbon dioxide | cytosol | 2.3.1.41 | B579_RS49325 and B579_RS49345 | -
6-methyl-3-oxo-octanoyl-ACPNADP+ oxidoreductase | 6-methyl-3-oxo-octanoyl-ACP + proton + Nicotinamide adenine dinucleotide phosphate - reduced <=> 6-methyl-3-hydroxy-octanoyl-ACP + Nicotinamide adenine dinucleotide phosphate | cytosol | 1.1.1.100 | B579_RS49335 | -
6-methyl-3-hydroxy-octanoyl-ACP hydro-lyase | 6-methyl-3-hydroxy-octanoyl-ACP => 6-methyl-trans-oct-2-enoyl-ACP + Water | cytosol | 4.2.1.59 | - | -
6-methyl-trans-oct-2-enoyl-ACPNAD+ oxidoreductase (A-specific) | 6-methyl-trans-oct-2-enoyl-ACP + proton + Nicotinamide adenine dinucleotide - reduced => 6-methyl-octanoyl-ACP + Nicotinamide adenine dinucleotide | cytosol | 1.3.1.9 | B579_RS41490 | -
6-methyl-octanoyl-ACPmalonyl-[acyl-carrier-protein] C-acyltransferase (decarboxylating) | 6-methyl-octanoyl-ACP + proton + Malonyl-[acyl-carrier protein] => 8-methyl-3-oxo-decanoyl-ACP + acyl carrier protein + Carbon dioxide | cytosol | 2.3.1.41 | B579_RS49325 and B579_RS49345 | -
8-methyl-3-oxo-decanoyl-ACPNADP+ oxidoreductase | 8-methyl-3-oxo-decanoyl-ACP + proton + Nicotinamide adenine dinucleotide phosphate - reduced <=> 8-methyl-3-hydroxy-decanoyl-ACP + Nicotinamide adenine dinucleotide phosphate | cytosol | 1.1.1.100 | B579_RS49335 | -
8-methyl-3-hydroxy-decanoyl-ACP hydro-lyase | 8-methyl-3-hydroxy-decanoyl-ACP => 8-methyl-trans-dec-2-enoyl-ACP + Water | cytosol | 4.2.1.59 | - | -
8-methyl-trans-dec-2-enoyl-ACPNAD+ oxidoreductase (A-specific) | 8-methyl-trans-dec-2-enoyl-ACP + proton + Nicotinamide adenine dinucleotide - reduced => 8-methyl-decanoyl-ACP + Nicotinamide adenine dinucleotide | cytosol | 1.3.1.9 | B579_RS41490 | -
8-methyl-decanoyl-ACPmalonyl-[acyl-carrier-protein] C-acyltransferase (decarboxylating) | 8-methyl-decanoyl-ACP + proton + Malonyl-[acyl-carrier protein] => 10-methyl-3-oxo-dodecanoyl-ACP + acyl carrier protein + Carbon dioxide | cytosol | 2.3.1.41 | B579_RS49325 and B579_RS49345 | -
10-methyl-3-oxo-dodecanoyl-ACPNADP+ oxidoreductase | 10-methyl-3-oxo-dodecanoyl-ACP + proton + Nicotinamide adenine dinucleotide phosphate - reduced <=> 10-methyl-3-hydroxy-dodecanoyl-ACP + Nicotinamide adenine dinucleotide phosphate | cytosol | 1.1.1.100 | B579_RS49335 | -
10-methyl-3-hydroxy-dodecanoyl-ACP hydro-lyase | 10-methyl-3-hydroxy-dodecanoyl-ACP => 10-methyl-trans-dodec-2-enoyl-ACP + Water | cytosol | 4.2.1.59 | - | -
10-methyl-trans-dodec-2-enoyl-ACPNAD+ oxidoreductase (A-specific) | 10-methyl-trans-dodec-2-enoyl-ACP + proton + Nicotinamide adenine dinucleotide - reduced => 10-methyl-dodecanoyl-ACP + Nicotinamide adenine dinucleotide | cytosol | 1.3.1.9 | B579_RS41490 | -
10-methyl-dodecanoyl-ACPmalonyl-[acyl-carrier-protein] C-acyltransferase (decarboxylating) | 10-methyl-dodecanoyl-ACP + proton + Malonyl-[acyl-carrier protein] => 12-methyl-3-oxo-tetra-decanoyl-ACP + acyl carrier protein + Carbon dioxide | cytosol | 2.3.1.41 | B579_RS49325 and B579_RS49345 | -
12-methyl-3-oxo-tetra-decanoyl-ACPNADP+ oxidoreductase | 12-methyl-3-oxo-tetra-decanoyl-ACP + proton + Nicotinamide adenine dinucleotide phosphate - reduced <=> 12-methyl-3-hydroxy-tetra-decanoyl-ACP + Nicotinamide adenine dinucleotide phosphate | cytosol | 1.1.1.100 | B579_RS49335 | -
12-methyl-3-hydroxy-tetra-decanoyl-ACP hydro-lyase | 12-methyl-3-hydroxy-tetra-decanoyl-ACP => 12-methyl-trans-tetra-dec-2-enoyl-ACP + Water | cytosol | 4.2.1.59 | - | -
12-methyl-trans-tetra-dec-2-enoyl-ACPNAD+ oxidoreductase (A-specific) | 12-methyl-trans-tetra-dec-2-enoyl-ACP + proton + Nicotinamide adenine dinucleotide - reduced => 12-methyl-tetra-decanoyl-ACP + Nicotinamide adenine dinucleotide | cytosol | 1.3.1.9 | B579_RS41490 | -
12-methyl-tetra-decanoyl-ACPmalonyl-[acyl-carrier-protein] C-acyltransferase (decarboxylating) | 12-methyl-tetra-decanoyl-ACP + proton + Malonyl-[acyl-carrier protein] => 14-methyl-3-oxo-hexa-decanoyl-ACP + acyl carrier protein + Carbon dioxide | cytosol | 2.3.1.41 | B579_RS49325 and B579_RS49345 | -
14-methyl-3-oxo-hexa-decanoyl-ACPNADP+ oxidoreductase | 14-methyl-3-oxo-hexa-decanoyl-ACP + proton + Nicotinamide adenine dinucleotide phosphate - reduced <=> 14-methyl-3-hydroxy-hexa-decanoyl-ACP + Nicotinamide adenine dinucleotide phosphate | cytosol | 1.1.1.100 | B579_RS49335 | -
14-methyl-3-hydroxy-hexa-decanoyl-ACP hydro-lyase | 14-methyl-3-hydroxy-hexa-decanoyl-ACP => 14-methyl-trans-hexa-dec-2-enoyl-ACP + Water | cytosol | 4.2.1.59 | - | -
14-methyl-trans-hexa-dec-2-enoyl-ACPNAD+ oxidoreductase (A-specific) | 14-methyl-trans-hexa-dec-2-enoyl-ACP + proton + Nicotinamide adenine dinucleotide - reduced => 14-methyl-hexa-decanoyl-ACP + Nicotinamide adenine dinucleotide | cytosol | 1.3.1.9 | B579_RS41490 | -
10-methyl-trans-undec-2-enoyl-ACPNAD+ oxidoreductase (A-specific) | 10-methyl-trans-undec-2-enoyl-ACP + proton + Nicotinamide adenine dinucleotide - reduced => 10-methyl-undecanoyl-ACP + Nicotinamide adenine dinucleotide | cytosol | 1.3.1.9 | B579_RS41490 | -
10-methyl-undecanoyl-ACPmalonyl-[acyl-carrier-protein] C-acyltransferase (decarboxylating) | 10-methyl-undecanoyl-ACP + proton + Malonyl-[acyl-carrier protein] => 12-methyl-3-oxo-tridecanoyl-ACP + acyl carrier protein + Carbon dioxide | cytosol | 2.3.1.41 | B579_RS49325 and B579_RS49345 | -
12-methyl-3-oxo-tridecanoyl-ACPNADP+ oxidoreductase | 12-methyl-3-oxo-tridecanoyl-ACP + proton + Nicotinamide adenine dinucleotide phosphate - reduced <=> 12-methyl-3-hydroxy-tridecanoyl-ACP + Nicotinamide adenine dinucleotide phosphate | cytosol | 1.1.1.100 | B579_RS49335 | -
12-methyl-trans-tridec-2-enoyl-ACPNAD+ oxidoreductase (A-specific) | 12-methyl-trans-tridec-2-enoyl-ACP + proton + Nicotinamide adenine dinucleotide - reduced => 12-methyl-tridecanoyl-ACP + Nicotinamide adenine dinucleotide | cytosol | 1.3.1.9 | B579_RS41490 | -
12-methyl-tridecanoyl-ACPmalonyl-[acyl-carrier-protein] C-acyltransferase (decarboxylating) | 12-methyl-tridecanoyl-ACP + proton + Malonyl-[acyl-carrier protein] => 14-methyl-3-oxo-pentadecanoyl-ACP + acyl carrier protein + Carbon dioxide | cytosol | 2.3.1.41 | B579_RS49325 and B579_RS49345 | -
14-methyl-3-oxo-pentadecanoyl-ACPNADP+ oxidoreductase | 14-methyl-3-oxo-pentadecanoyl-ACP + proton + Nicotinamide adenine dinucleotide phosphate - reduced <=> 14-methyl-3-hydroxy-pentadecanoyl-ACP + Nicotinamide adenine dinucleotide phosphate | cytosol | 1.1.1.100 | B579_RS49335 | -
14-methyl-trans-pentadec-2-enoyl-ACPNAD+ oxidoreductase (A-specific) | 14-methyl-trans-pentadec-2-enoyl-ACP + proton + Nicotinamide adenine dinucleotide - reduced => 14-methyl-pentadecanoyl-ACP + Nicotinamide adenine dinucleotide | cytosol | 1.3.1.9 | B579_RS41490 | -
4-methyl-trans-pent-2-enoyl-ACPNAD+ oxidoreductase (A-specific) | 4-methyl-trans-pent-2-enoyl-ACP + proton + Nicotinamide adenine dinucleotide - reduced => 4-methyl-pentanoyl-ACP + Nicotinamide adenine dinucleotide | cytosol | 1.3.1.9 | B579_RS41490 | -
4-methyl-pentanoyl-ACPmalonyl-[acyl-carrier-protein] C-acyltransferase (decarboxylating) | 4-methyl-pentanoyl-ACP + proton + Malonyl-[acyl-carrier protein] => 6-methyl-3-oxo-heptanoyl-ACP + acyl carrier protein + Carbon dioxide | cytosol | 2.3.1.41 | B579_RS49325 and B579_RS49345 | -
6-methyl-3-oxo-heptanoyl-ACPNADP+ oxidoreductase | 6-methyl-3-oxo-heptanoyl-ACP + proton + Nicotinamide adenine dinucleotide phosphate - reduced <=> 6-methyl-3-hydroxy-heptanoyl-ACP + Nicotinamide adenine dinucleotide phosphate | cytosol | 1.1.1.100 | B579_RS49335 | -
6-methyl-trans-hept-2-enoyl-ACPNAD+ oxidoreductase (A-specific) | 6-methyl-trans-hept-2-enoyl-ACP + proton + Nicotinamide adenine dinucleotide - reduced => 6-methyl-heptanoyl-ACP + Nicotinamide adenine dinucleotide | cytosol | 1.3.1.9 | B579_RS41490 | -
6-methyl-heptanoyl-ACPmalonyl-[acyl-carrier-protein] C-acyltransferase (decarboxylating) | 6-methyl-heptanoyl-ACP + proton + Malonyl-[acyl-carrier protein] => 8-methyl-3-oxo-nonanoyl-ACP + acyl carrier protein + Carbon dioxide | cytosol | 2.3.1.41 | B579_RS49345 and B579_RS49325 | -
8-methyl-3-oxo-nonanoyl-ACPNADP+ oxidoreductase | 8-methyl-3-oxo-nonanoyl-ACP + proton + Nicotinamide adenine dinucleotide phosphate - reduced <=> 8-methyl-3-hydroxy-nonanoyl-ACP + Nicotinamide adenine dinucleotide phosphate | cytosol | 1.1.1.100 | B579_RS49335 | -
8-methyl-trans-non-2-enoyl-ACPNAD+ oxidoreductase (A-specific) | 8-methyl-trans-non-2-enoyl-ACP + proton + Nicotinamide adenine dinucleotide - reduced => 8-methyl-nonanoyl-ACP + Nicotinamide adenine dinucleotide | cytosol | 1.3.1.9 | B579_RS41490 | -
8-methyl-nonanoyl-ACPmalonyl-[acyl-carrier-protein] C-acyltransferase (decarboxylating) | 8-methyl-nonanoyl-ACP + proton + Malonyl-[acyl-carrier protein] => 10-methyl-3-oxo-undecanoyl-ACP + acyl carrier protein + Carbon dioxide | cytosol | 2.3.1.41 | B579_RS49345 and B579_RS49325 | -
10-methyl-3-oxo-undecanoyl-ACPNADP+ oxidoreductase | 10-methyl-3-oxo-undecanoyl-ACP + proton + Nicotinamide adenine dinucleotide phosphate - reduced <=> 10-methyl-3-hydroxy-undecanoyl-ACP + Nicotinamide adenine dinucleotide phosphate | cytosol | 1.1.1.100 | B579_RS49335 | -
3-hydroxyacyl-CoA dehydratase (3-hydroxyisobutyryl-CoA) | 2-Methylprop-2-enoyl-CoA + Water => (S)-3-Hydroxyisobutyryl-CoA | cytosol | 4.2.1.17 | B579_RS39355 or B579_RS42160 | -
2-Methylprop-2-enoyl-CoA (2-Methylbut-2-enoyl-CoA) | 2-methylcrotonoyl-CoA(4-) + Water <=> (2S,3S)-3-hydroxy-2-methylbutanoyl-CoA(4-) | cytosol | 4.2.1.17 | B579_RS39355 or B579_RS42160 | -
3-hydroxyacyl-CoA dehydrogenase (2-Methylacetoacetyl-CoA) | (2S,3S)-3-hydroxy-2-methylbutanoyl-CoA(4-) + Nicotinamide adenine dinucleotide <=> 2-methylacetoacetyl-CoA(4-) + proton + Nicotinamide adenine dinucleotide - reduced | cytosol | 1.1.1.35 | (unknown gene and (B579_RS39355 or B579_RS42160)) or (B579_RS42160 or B579_RS39355) | -
Fatty-Acid- Coenzyme A Ligase (Tetradecanoate) | ATP + Coenzyme A + tetradecanoate (n-C14:0) => AMP + Diphosphate + Tetradecanoyl-CoA (n-C14:0CoA) | cytosol | 6.2.1.3 | B579_RS50435 or WP_000758418.1 | -
C160 Fatty Acid Activation | ATP + Coenzyme A + Hexadecanoate (n-C16:0) => AMP + Palmitoyl-CoA (n-C16:0CoA) + Diphosphate | cytosol | 6.2.1.3 | B579_RS50435 or WP_000758418.1 | -
Fatty-Acid- Coenzyme A Ligase (Hexadecenoate) | ATP + Coenzyme A + Hexadecenoate (n-C16:1) <=> AMP + Hexadecenoyl-CoA (n-C16:1CoA) + Diphosphate | cytosol | - | B579_RS50435 or WP_000758418.1 | -
C180 Fatty Acid Activation | ATP + Coenzyme A + octadecanoate (n-C18:0) => AMP + Diphosphate + Stearoyl-CoA (n-C18:0CoA) | cytosol | 6.2.1.3 | B579_RS50435 or WP_000758418.1 | -
C181 Fatty Acid Activation | ATP + Coenzyme A + octadecenoate (n-C18:1) => AMP + Octadecenoyl-CoA (n-C18:1CoA) + Diphosphate | cytosol | 6.2.1.3 | WP_000758418.1 or B579_RS50435 | -
fatty-acid--CoA ligase (ANTEISO15) | ATP + Coenzyme A + Fatty acid (Anteiso-C15:0) <=> fa4coa,Anteiso-C15:0 CoA Anteisopentadecanoyl-CoA + AMP + Diphosphate | cytosol | 6.2.1.3 | WP_000758418.1 or B579_RS50435 | -
fatty-acid--CoA ligase (ANTEISO17) | ATP + Coenzyme A + Fatty acid (Anteiso-C17:0) <=> fa12coa,Anteiso-C17:0 CoA Anteisoheptadecanoyl-CoA + AMP + Diphosphate | cytosol | 6.2.1.3 | WP_000758418.1 or B579_RS50435 | -
fatty-acid--CoA ligase (ISO14) | ATP + Coenzyme A + Fatty acid (Iso-C14:0) <=> AMP + fa1coa,Iso-C14:0 CoA Isotetradecanoyl-CoA + Diphosphate | cytosol | 6.2.1.3 | WP_000758418.1 or B579_RS50435 | -
fatty-acid--CoA ligase (ISO15) | ATP + Coenzyme A + Fatty acid (Iso-C15:0) <=> AMP + fa3coa,Iso-C15:0 CoA Isopentadecanoyl-CoA + Diphosphate | cytosol | 6.2.1.3 | B579_RS50435 or WP_000758418.1 | -
fatty-acid--CoA ligase (ISO16) | ATP + Coenzyme A + Fatty acid (iso-C16:0) <=> AMP + fa6coa,Iso-C16:0 CoA Isohexadecanoyl-CoA + Diphosphate | cytosol | 6.2.1.3 | B579_RS50435 or WP_000758418.1 | -
fatty-acid--CoA ligase (ISO17) | ATP + Coenzyme A + Fatty acid (Iso-C17:0) <=> AMP + fa11coa, Iso-C17:0 CoA Isoheptadecanoyl-CoA + Diphosphate | cytosol | 6.2.1.3 | B579_RS50435 or WP_000758418.1 | -
3-hydroxyacyl-CoA dehydrogenase (acetoacetyl-CoA) | Acetoacetyl-CoA + proton + Nicotinamide adenine dinucleotide - reduced <=> (S)-3-hydroxybutanoyl-CoA(4-) + Nicotinamide adenine dinucleotide | cytosol | 1.1.1.35 | (unknown gene and (B579_RS39355 or B579_RS42160)) or (B579_RS39355 or B579_RS42160) | -
3-hydroxyacyl-CoA dehydratase (3-hydroxybutanoyl-CoA) | (S)-3-hydroxybutanoyl-CoA(4-) <=> crotonoyl-CoA(4-) + Water | cytosol | 4.2.1.17 | B579_RS42160 or B579_RS39355 | -
3-hydroxyacyl-CoA dehydrogenase (3-oxohexanoyl-CoA) | 3-Oxohexanoyl-CoA + proton + Nicotinamide adenine dinucleotide - reduced <=> (S)-3-Hydroxyhexanoyl-CoA + Nicotinamide adenine dinucleotide | cytosol | 1.1.1.35 | ((B579_RS39355 or B579_RS42160) and unknown gene) or (B579_RS42160 or B579_RS39355) | -
3-hydroxyacyl-CoA dehydrogenase (3-oxooctanoyl-CoA) | 3-Oxooctanoyl-CoA + proton + Nicotinamide adenine dinucleotide - reduced <=> (S)-3-Hydroxyoctanoyl-CoA + Nicotinamide adenine dinucleotide | cytosol | 1.1.1.35 | (unknown gene and (B579_RS39355 or B579_RS42160)) or (B579_RS39355 or B579_RS42160) | -
3-hydroxyacyl-CoA dehydratase (3-hydroxyoctanoyl-CoA) | (S)-3-Hydroxyoctanoyl-CoA <=> Water + trans-Oct-2-enoyl-CoA | cytosol | 4.2.1.17 | B579_RS39355 or B579_RS42160 | -
3-hydroxyacyl-CoA dehydrogenase (3-oxodecanoyl-CoA) | 3-Oxodecanoyl-CoA + proton + Nicotinamide adenine dinucleotide - reduced <=> (S)-3-Hydroxydecanoyl-CoA + Nicotinamide adenine dinucleotide | cytosol | 1.1.1.35 | (unknown gene and (B579_RS42160 or B579_RS39355)) or (B579_RS39355 or B579_RS42160) | -
3-hydroxyacyl-CoA dehydratase (3-hydroxydecanoyl-CoA) | (S)-3-Hydroxydecanoyl-CoA <=> trans-Dec-2-enoyl-CoA + Water | cytosol | 4.2.1.17 | B579_RS39355 or B579_RS42160 | -
3-hydroxyacyl-CoA dehydrogenase (3-oxododecanoyl-CoA) | 3-Oxododecanoyl-CoA + proton + Nicotinamide adenine dinucleotide - reduced <=> (S)-3-Hydroxydodecanoyl-CoA + Nicotinamide adenine dinucleotide | cytosol | 1.1.1.35 | (unknown gene and (B579_RS39355 or B579_RS42160)) or (B579_RS42160 or B579_RS39355) | -
3-hydroxyacyl-CoA dehydratase (3-hydroxydodecanoyl-CoA) | (S)-3-Hydroxydodecanoyl-CoA <=> trans-Dodec-2-enoyl-CoA + Water | cytosol | 4.2.1.17 | B579_RS42160 or B579_RS39355 | -
3-hydroxyacyl-CoA dehydrogenase (3-oxotetradecanoyl-CoA) | 3-Oxotetradecanoyl-CoA + proton + Nicotinamide adenine dinucleotide - reduced <=> (S)-3-Hydroxytetradecanoyl-CoA + Nicotinamide adenine dinucleotide | cytosol | 1.1.1.35 | ((B579_RS39355 or B579_RS42160) and unknown gene) or (B579_RS39355 or B579_RS42160) | -
3-hydroxyacyl-CoA dehydratase (3-hydroxytetradecanoyl-CoA) | (S)-3-Hydroxytetradecanoyl-CoA <=> Water + trans-Tetradec-2-enoyl-CoA | cytosol | 4.2.1.17 | B579_RS39355 or B579_RS42160 | -
3-hydroxyacyl-CoA dehydrogenase (3-oxohexadecanoyl-CoA) | 3-oxopalmitoyl-CoA(4-) + proton + Nicotinamide adenine dinucleotide - reduced <=> (S)-3-Hydroxyhexadecanoyl-CoA + Nicotinamide adenine dinucleotide | cytosol | 1.1.1.35 | ((B579_RS39355 or B579_RS42160) and unknown gene) or (B579_RS39355 or B579_RS42160) | -
3-hydroxyacyl-CoA dehydratase (3-hydroxyhexadecanoyl-CoA) | (S)-3-Hydroxyhexadecanoyl-CoA <=> Water + trans-Hexadec-2-enoyl-CoA | cytosol | 4.2.1.17 | B579_RS42160 or B579_RS39355 | -
3-hydroxyadipyl-CoA dehydrogenase (NADH) | (3S)-3-Hydroxyadipyl-CoA + Nicotinamide adenine dinucleotide => proton + Nicotinamide adenine dinucleotide - reduced + 3-Oxoadipyl-CoA | cytosol | 1.1.1.35 | (unknown gene and (B579_RS42160 or B579_RS39355)) or (B579_RS42160 or B579_RS39355) | -
beta-ketoacyl-ACP synthase | Acetyl-ACP + proton + Malonyl-[acyl-carrier protein] => acyl carrier protein + Acetoacetyl-ACP + Carbon dioxide | cytosol | 2.3.1.41 | (B579_RS49325 and B579_RS49345) or B579_RS42110 | -
3-oxoacyl-[acyl-carrier-protein] reductase (n-C4:0) | Acetoacetyl-ACP + proton + Nicotinamide adenine dinucleotide phosphate - reduced <=> (3R)-3-Hydroxyacyl-[acyl-carrier protein] + Nicotinamide adenine dinucleotide phosphate | cytosol | 1.1.1.100 | B579_RS49335 | -
3-hydroxyacyl-[acyl-carrier-protein] dehydratase (n-C4:0) | (3R)-3-Hydroxyacyl-[acyl-carrier protein] => But-2-enoyl-[acyl-carrier protein] + Water | cytosol | 4.2.1.59 | - | -
enoyl-[acyl-carrier-protein] reductase (NADH) (n-C4:0) | But-2-enoyl-[acyl-carrier protein] + proton + Nicotinamide adenine dinucleotide - reduced => Butyryl-ACP (n-C4:0ACP) + Nicotinamide adenine dinucleotide | cytosol | 1.3.1.9 | B579_RS41490 | -
3-oxoacyl-[acyl-carrier-protein] synthase (n-C6:0) | Butyryl-ACP (n-C4:0ACP) + proton + Malonyl-[acyl-carrier protein] => 3-Oxohexanoyl-[acyl-carrier protein] + acyl carrier protein + Carbon dioxide | cytosol | 2.3.1.41 | (B579_RS49325 and B579_RS49345) or B579_RS42110 | -
3-oxoacyl-[acyl-carrier-protein] reductase (n-C6:0) | 3-Oxohexanoyl-[acyl-carrier protein] + proton + Nicotinamide adenine dinucleotide phosphate - reduced <=> (R)-3-Hydroxyhexanoyl-[acyl-carrier protein] + Nicotinamide adenine dinucleotide phosphate | cytosol | 1.1.1.100 | B579_RS49335 | -
3-hydroxyacyl-[acyl-carrier-protein] dehydratase (n-C6:0) | (R)-3-Hydroxyhexanoyl-[acyl-carrier protein] => Water + trans-Hex-2-enoyl-[acyl-carrier protein] | cytosol | 4.2.1.59 | - | -
enoyl-[acyl-carrier-protein] reductase (NADH) (n-C6:0) | proton + Nicotinamide adenine dinucleotide - reduced + trans-Hex-2-enoyl-[acyl-carrier protein] => Hexanoyl-ACP (n-C6:0ACP) + Nicotinamide adenine dinucleotide | cytosol | 1.3.1.9 | B579_RS41490 | -
3-oxoacyl-[acyl-carrier-protein] synthase (n-C8:0) | proton + Hexanoyl-ACP (n-C6:0ACP) + Malonyl-[acyl-carrier protein] => 3-Oxooctanoyl-[acyl-carrier protein] + acyl carrier protein + Carbon dioxide | cytosol | 2.3.1.41 | (B579_RS49345 and B579_RS49325) or B579_RS42110 | -
3-oxoacyl-[acyl-carrier-protein] reductase (n-C8:0) | 3-Oxooctanoyl-[acyl-carrier protein] + proton + Nicotinamide adenine dinucleotide phosphate - reduced <=> (R)-3-Hydroxyoctanoyl-[acyl-carrier protein] + Nicotinamide adenine dinucleotide phosphate | cytosol | 1.1.1.100 | B579_RS49335 | -
3-hydroxyacyl-[acyl-carrier-protein] dehydratase (n-C8:0) | (R)-3-Hydroxyoctanoyl-[acyl-carrier protein] => Water + trans-Oct-2-enoyl-[acyl-carrier protein] | cytosol | 4.2.1.59 | - | -
enoyl-[acyl-carrier-protein] reductase (NADH) (n-C8:0) | proton + Nicotinamide adenine dinucleotide - reduced + trans-Oct-2-enoyl-[acyl-carrier protein] => Nicotinamide adenine dinucleotide + Octanoyl-ACP (n-C8:0ACP) | cytosol | 1.3.1.9 | B579_RS41490 | -
3-oxoacyl-[acyl-carrier-protein] synthase (n-C10:0) | proton + Malonyl-[acyl-carrier protein] + Octanoyl-ACP (n-C8:0ACP) => 3-Oxodecanoyl-[acyl-carrier protein] + acyl carrier protein + Carbon dioxide | cytosol | 2.3.1.41 | (B579_RS49345 and B579_RS49325) or B579_RS42110 | -
3-oxoacyl-[acyl-carrier-protein] reductase (n-C10:0) | 3-Oxodecanoyl-[acyl-carrier protein] + proton + Nicotinamide adenine dinucleotide phosphate - reduced <=> (R)-3-Hydroxydecanoyl-[acyl-carrier protein] + Nicotinamide adenine dinucleotide phosphate | cytosol | 1.1.1.100 | B579_RS49335 | -
3-hydroxyacyl-[acyl-carrier-protein] dehydratase (n-C10:0) | (R)-3-Hydroxydecanoyl-[acyl-carrier protein] => Water + trans-Dec-2-enoyl-[acyl-carrier protein] | cytosol | 4.2.1.59 | - | -
enoyl-[acyl-carrier-protein] reductase (NADH) (n-C10:0) | proton + Nicotinamide adenine dinucleotide - reduced + trans-Dec-2-enoyl-[acyl-carrier protein] => Decanoyl-ACP (n-C10:0ACP) + Nicotinamide adenine dinucleotide | cytosol | 1.3.1.9 | B579_RS41490 | -
3-oxoacyl-[acyl-carrier-protein] synthase (n-C12:0) | Decanoyl-ACP (n-C10:0ACP) + proton + Malonyl-[acyl-carrier protein] => 3-Oxododecanoyl-[acyl-carrier protein] + acyl carrier protein + Carbon dioxide | cytosol | 2.3.1.41 | (B579_RS49325 and B579_RS49345) or B579_RS42110 | -
3-oxoacyl-[acyl-carrier-protein] reductase (n-C12:0) | 3-Oxododecanoyl-[acyl-carrier protein] + proton + Nicotinamide adenine dinucleotide phosphate - reduced <=> (R)-3-Hydroxydodecanoyl-[acyl-carrier protein] + Nicotinamide adenine dinucleotide phosphate | cytosol | 1.1.1.100 | B579_RS49335 | -
3-hydroxyacyl-[acyl-carrier-protein] dehydratase (n-C12:0) | (R)-3-Hydroxydodecanoyl-[acyl-carrier protein] => Water + trans-Dodec-2-enoyl-[acyl-carrier protein] | cytosol | 4.2.1.59 | - | -
enoyl-[acyl-carrier-protein] reductase (NADH) (n-C12:0) | proton + Nicotinamide adenine dinucleotide - reduced + trans-Dodec-2-enoyl-[acyl-carrier protein] => Dodecanoyl-ACP (n-C12:0ACP) + Nicotinamide adenine dinucleotide | cytosol | 1.3.1.9 | B579_RS41490 | -
3-oxoacyl-[acyl-carrier-protein] synthase (n-C14:0) | Dodecanoyl-ACP (n-C12:0ACP) + proton + Malonyl-[acyl-carrier protein] => 3-Oxotetradecanoyl-[acyl-carrier protein] + acyl carrier protein + Carbon dioxide | cytosol | 2.3.1.41 | (B579_RS49325 and B579_RS49345) or B579_RS42110 | -
3-oxoacyl-[acyl-carrier-protein] reductase (n-C14:0) | 3-Oxotetradecanoyl-[acyl-carrier protein] + proton + Nicotinamide adenine dinucleotide phosphate - reduced <=> (R)-3-Hydroxytetradecanoyl-[acyl-carrier protein] + Nicotinamide adenine dinucleotide phosphate | cytosol | 1.1.1.100 | B579_RS49335 | -
3-hydroxyacyl-[acyl-carrier-protein] dehydratase (n-C14:0) | (R)-3-Hydroxytetradecanoyl-[acyl-carrier protein] => Water + trans-Tetradec-2-enoyl-[acyl-carrier protein] | cytosol | 4.2.1.59 | - | -
enoyl-[acyl-carrier-protein] reductase (NADH) (n-C14:0) | proton + Nicotinamide adenine dinucleotide - reduced + trans-Tetradec-2-enoyl-[acyl-carrier protein] => Myristoyl-ACP (n-C14:0ACP) + Nicotinamide adenine dinucleotide | cytosol | 1.3.1.9 | B579_RS41490 | -
3-oxoacyl-[acyl-carrier-protein] synthase (n-C16:0) | proton + Malonyl-[acyl-carrier protein] + Myristoyl-ACP (n-C14:0ACP) => 3-Oxohexadecanoyl-[acyl-carrier protein] + acyl carrier protein + Carbon dioxide | cytosol | 2.3.1.41 | (B579_RS49345 and B579_RS49325) or B579_RS42110 | -
3-oxoacyl-[acyl-carrier-protein] reductase (n-C16:0) | 3-Oxohexadecanoyl-[acyl-carrier protein] + proton + Nicotinamide adenine dinucleotide phosphate - reduced <=> R-3-hydroxypalmitoyl-[acyl-carrier protein] + Nicotinamide adenine dinucleotide phosphate | cytosol | 1.1.1.100 | B579_RS49335 | -
3-hydroxyacyl-[acyl-carrier-protein] dehydratase (n-C16:0) | R-3-hydroxypalmitoyl-[acyl-carrier protein] => Water + trans-Hexadec-2-enoyl-[acyl-carrier protein] | cytosol | 4.2.1.59 | - | -
enoyl-[acyl-carrier-protein] reductase (NADH) (n-C16:0) | proton + Nicotinamide adenine dinucleotide - reduced + trans-Hexadec-2-enoyl-[acyl-carrier protein] => Nicotinamide adenine dinucleotide + Palmitoyl-ACP (n-C16:0ACP) | cytosol | 1.3.1.9 | B579_RS41490 | -
3-oxoacyl-[acyl-carrier-protein] synthase (n-C18:0) | proton + Malonyl-[acyl-carrier protein] + Palmitoyl-ACP (n-C16:0ACP) => 3-Oxooctadecanoyl-[acyl-carrier protein] + acyl carrier protein + Carbon dioxide | cytosol | 2.3.1.41 | B579_RS49325 and B579_RS49345 | -
3-oxoacyl-[acyl-carrier-protein] reductase (n-C18:0) | 3-Oxooctadecanoyl-[acyl-carrier protein] + proton + Nicotinamide adenine dinucleotide phosphate - reduced <=> (R)-3-Hydroxyoctadecanoyl-[acyl-carrier protein] + Nicotinamide adenine dinucleotide phosphate | cytosol | 1.1.1.100 | B579_RS49335 | -
3-hydroxyacyl-[acyl-carrier-protein] dehydratase (n-C18:0) | (R)-3-Hydroxyoctadecanoyl-[acyl-carrier protein] => Water + trans-octadec-2-enoyl-[acyl-carrier protein] | cytosol | 4.2.1.59 | - | -
enoyl-[acyl-carrier-protein] reductase (NADH) (n-C18:0) | proton + Nicotinamide adenine dinucleotide - reduced + trans-octadec-2-enoyl-[acyl-carrier protein] => Nicotinamide adenine dinucleotide + Octadecanoyl-ACP (n-C18:0ACP) | cytosol | 1.3.1.9 | B579_RS41490 | -
Palmitoyl Coenzyme A Hydrolase | docosanoylcoa + Water <=> Coenzyme A + Behenic acid + proton | cytosol | - | B579_RS0226905 or WP_000425488.1 | -
Palmitoyl Coenzyme A Hydrolase | Water + tetracosanoyl-CoA (n-C24:0CoA) <=> Coenzyme A + proton + lignocerate | cytosol | 3.1.2.2 | B579_RS0226905 or WP_000425488.1 | -
RE3237 | Water + nervonyl coenzyme A <=> Coenzyme A + proton + nervonate | cytosol | - | B579_RS0226905 or WP_000425488.1 | -
RE3238 | 11-cis-eicosenoyl-CoA + Water <=> Eicosenoic acid + Coenzyme A + proton | cytosol | - | B579_RS0226905 or WP_000425488.1 | -
RE3239 | cis-13-docosenoyl-CoA + Water <=> Coenzyme A + docosenoic acid (C22:1) + proton | cytosol | - | B579_RS0226905 or WP_000425488.1 | -

Genes: B579_RS49335, B579_RS49345, B579_RS49325, B579_RS42110, B579_RS41490, B579_RS42160, B579_RS39355, B579_RS50435, WP_000758418.1, B579_RS0226905, WP_000425488.1

Subsystem: Fatty acid synthesis